Carbon metabolism - Rossellomorea vietnamensis
KEGG pathway bvq01200
Organism: Rossellomorea vietnamensis (Prokaryotes > Bacteria > Bacilli > Rossellomorea)
Derived from the reference map by orthology, which does not show that the pathway is active here.
Class: Pathway map

Glycolysis (Embden-Meyerhof pathway), glucose => pyruvate (module M00001, complete in this genome)
Step 1: alpha-D-Glucose => alpha-D-Glucose 6-phosphate. ATP + alpha-D-Glucose <=> ADP + alpha-D-Glucose 6-phosphate (R01786, EC 2.7.1.2). Catalysed by glucokinase: FHE72_14920.
Step 2: alpha-D-Glucose 6-phosphate <=> D-Fructose 6-phosphate (R13199, EC 5.3.1.9). Catalysed by glucose-6-phosphate isomerase: FHE72_19370.
Step 3: D-Fructose 6-phosphate => D-Fructose 1,6-bisphosphate. ATP + D-Fructose 6-phosphate <=> ADP + D-Fructose 1,6-bisphosphate (R00756, EC 2.7.1.11). Catalysed by 6-phosphofructokinase 1: pfkA (FHE72_16545).
Step 4: D-Fructose 1,6-bisphosphate <=> Glycerone phosphate + D-Glyceraldehyde 3-phosphate (R01068, EC 4.1.2.13). Catalysed by fructose-bisphosphate aldolase, class I: FHE72_19575; fructose-bisphosphate aldolase, class II: FHE72_22495.
Step 5: Glycerone phosphate <=> D-Glyceraldehyde 3-phosphate. D-Glyceraldehyde 3-phosphate <=> Glycerone phosphate (R01015, EC 5.3.1.1). Catalysed by triosephosphate isomerase (TIM): FHE72_20335.
Step 6: D-Glyceraldehyde 3-phosphate <=> 3-Phospho-D-glyceroyl phosphate. D-Glyceraldehyde 3-phosphate + Orthophosphate + NAD+ <=> 3-Phospho-D-glyceroyl phosphate + NADH + H+ (R01061, EC 1.2.1.12, 1.2.1.59). Catalysed by glyceraldehyde 3-phosphate dehydrogenase (phosphorylating): gap (FHE72_20345); glyceraldehyde-3-phosphate dehydrogenase (NAD(P)+) (phosphorylating): FHE72_16460. Alternatively: D-Glyceraldehyde 3-phosphate + Orthophosphate + NADP+ <=> 3-Phospho-D-glyceroyl phosphate + NADPH + H+ (R01063, EC 1.2.1.59). Catalysed by glyceraldehyde-3-phosphate dehydrogenase (NAD(P)+) (phosphorylating): FHE72_16460.
Step 7: 3-Phospho-D-glyceroyl phosphate <=> 3-Phospho-D-glycerate. ATP + 3-Phospho-D-glycerate <=> ADP + 3-Phospho-D-glyceroyl phosphate (R01512, EC 2.7.2.3). Catalysed by phosphoglycerate kinase: pgk (FHE72_20340).
Step 8: 3-Phospho-D-glycerate <=> 2-Phospho-D-glycerate. 2-Phospho-D-glycerate <=> 3-Phospho-D-glycerate (R01518, EC 5.4.2.11, 5.4.2.12). Catalysed by 2,3-bisphosphoglycerate-dependent phosphoglycerate mutase: FHE72_01225, FHE72_05305, FHE72_07080, FHE72_14475, gpmA (FHE72_16780); 2,3-bisphosphoglycerate-independent phosphoglycerate mutase: FHE72_20330.
Step 9: 2-Phospho-D-glycerate <=> Phosphoenolpyruvate. 2-Phospho-D-glycerate <=> Phosphoenolpyruvate + H2O (R00658, EC 4.2.1.11). Catalysed by enolase 1/2/3: FHE72_20325.
Step 10: Phosphoenolpyruvate => Pyruvate. ATP + Pyruvate <=> ADP + Phosphoenolpyruvate (R00200, EC 2.7.1.40). Catalysed by pyruvate kinase: pyk (FHE72_16540).

Citrate cycle (TCA cycle, Krebs cycle) (module M00009, complete in this genome)
Step 1: Acetyl-CoA + Oxaloacetate <=> Citrate. Citrate + CoA <=> Acetyl-CoA + H2O + Oxaloacetate (R00351, EC 2.3.3.1, 2.3.3.5). Catalysed by citrate synthase: FHE72_11355; 2-methylcitrate synthase: citZ (FHE72_16520).
Step 2: Citrate => Isocitrate. Citrate <=> cis-Aconitate + H2O (R01325, EC 4.2.1.3). Catalysed by aconitate hydratase A / 2-methylisocitrate dehydratase: acnA (FHE72_11950). Then: Isocitrate <=> cis-Aconitate + H2O (R01900, EC 4.2.1.3). Catalysed by aconitate hydratase A / 2-methylisocitrate dehydratase: acnA. Alternatively: Citrate <=> Isocitrate (R01324, EC 4.2.1.3). Catalysed by aconitate hydratase A / 2-methylisocitrate dehydratase: acnA.
Step 3: Isocitrate => 2-Oxoglutarate. Isocitrate + NADP+ <=> Oxalosuccinate + NADPH + H+ (R01899, EC 1.1.1.42). Catalysed by isocitrate dehydrogenase: FHE72_16515. Then: Oxalosuccinate <=> 2-Oxoglutarate + CO2 (R00268, EC 1.1.1.42). Catalysed by isocitrate dehydrogenase: FHE72_16515. Alternatively: Isocitrate + NADP+ <=> 2-Oxoglutarate + CO2 + NADPH + H+ (R00267, EC 1.1.1.42). Catalysed by isocitrate dehydrogenase: FHE72_16515.
Step 4: 2-Oxoglutarate + Enzyme N6-(lipoyl)lysine => [Dihydrolipoyllysine-residue succinyltransferase] S-succinyldihydrolipoyllysine. 2-Oxoglutarate + Thiamin diphosphate <=> 3-Carboxy-1-hydroxypropyl-ThPP + CO2 (R00621, EC 1.2.4.2). Catalysed by 2-oxoglutarate dehydrogenase E1 component: FHE72_12855. Then: 3-Carboxy-1-hydroxypropyl-ThPP + Enzyme N6-(lipoyl)lysine <=> [Dihydrolipoyllysine-residue succinyltransferase] S-succinyldihydrolipoyllysine + Thiamin diphosphate (R03316, EC 1.2.4.2). Catalysed by 2-oxoglutarate dehydrogenase E1 component: FHE72_12855. Alternatively: 2-Oxoglutarate + Enzyme N6-(lipoyl)lysine <=> [Dihydrolipoyllysine-residue succinyltransferase] S-succinyldihydrolipoyllysine + CO2 (R01700, EC 1.2.4.2). Catalysed by 2-oxoglutarate dehydrogenase E1 component: FHE72_12855.
Step 5: [Dihydrolipoyllysine-residue succinyltransferase] S-succinyldihydrolipoyllysine => Succinyl-CoA + Enzyme N6-(dihydrolipoyl)lysine. Succinyl-CoA + Enzyme N6-(dihydrolipoyl)lysine <=> CoA + [Dihydrolipoyllysine-residue succinyltransferase] S-succinyldihydrolipoyllysine (R02570, EC 2.3.1.61). Catalysed by 2-oxoglutarate dehydrogenase E2 component (dihydrolipoamide succinyltransferase): odhB (FHE72_12850).
Step 6: Enzyme N6-(dihydrolipoyl)lysine => Enzyme N6-(lipoyl)lysine. Enzyme N6-(dihydrolipoyl)lysine + NAD+ <=> Enzyme N6-(lipoyl)lysine + NADH + H+ (R07618, EC 1.8.1.4). Catalysed by dihydrolipoyl dehydrogenase: lpdA (FHE72_02675), lpdA (FHE72_09010), lpdA (FHE72_14600).
* Alternative to steps 4-5: 2-Oxoglutarate <=> Succinyl-CoA. 2 Reduced ferredoxin + Succinyl-CoA + CO2 + 2 H+ <=> 2 Oxidized ferredoxin + 2-Oxoglutarate + CoA (R01197, EC 1.2.7.11, 1.2.7.3). Catalysed by 2-oxoglutarate/2-oxoacid ferredoxin oxidoreductase subunit alpha: FHE72_10205; 2-oxoglutarate/2-oxoacid ferredoxin oxidoreductase subunit beta: FHE72_10210.
Step 7: Succinyl-CoA <=> Succinate. ATP + Succinate + CoA <=> ADP + Orthophosphate + Succinyl-CoA (R00405, EC 6.2.1.5). Catalysed by succinyl-CoA synthetase alpha subunit: sucD (FHE72_09745); succinyl-CoA synthetase beta subunit: sucC (FHE72_09740).
Step 8: Succinate <=> Fumarate. Quinone + Succinate <=> Hydroquinone + Fumarate (R02164, EC 1.3.5.1). Catalysed by succinate dehydrogenase flavoprotein subunit: sdhA (FHE72_16230); succinate dehydrogenase iron-sulfur subunit: sdhB (FHE72_16225); succinate dehydrogenase cytochrome b subunit: FHE72_16235.
Step 9: Fumarate <=> (S)-Malate. (S)-Malate <=> Fumarate + H2O (R01082, EC 4.2.1.2). Catalysed by fumarate hydratase, class I: FHE72_03435; fumarate hydratase, class II: fumC (FHE72_07425).
Step 10: (S)-Malate => Oxaloacetate. (S)-Malate + NAD+ <=> Oxaloacetate + NADH + H+ (R00342, EC 1.1.1.37). Catalysed by malate dehydrogenase: mdh (FHE72_16510). Alternatively: (S)-Malate + Quinone <=> Oxaloacetate + Hydroquinone (R00361, EC 1.1.5.4). Catalysed by malate dehydrogenase (quinone): FHE72_03540.

Pentose phosphate pathway, non-oxidative phase, fructose-6P => ribose-5P (module M00007, complete in this genome)
Step 1: D-Fructose 6-phosphate + D-Glyceraldehyde 3-phosphate <=> D-Erythrose 4-phosphate + D-Xylulose 5-phosphate (R01067, EC 2.2.1.1). Catalysed by transketolase: tkt (FHE72_10505).
Step 2: D-Erythrose 4-phosphate + D-Fructose 6-phosphate <=> Sedoheptulose 7-phosphate + D-Glyceraldehyde 3-phosphate. Sedoheptulose 7-phosphate + D-Glyceraldehyde 3-phosphate <=> D-Erythrose 4-phosphate + D-Fructose 6-phosphate (R08575, EC 2.2.1.2). Catalysed by transaldolase: fsa (FHE72_22490).
Step 3: Sedoheptulose 7-phosphate + D-Glyceraldehyde 3-phosphate <=> D-Ribose 5-phosphate + D-Xylulose 5-phosphate (R01641, EC 2.2.1.1). Catalysed by transketolase: tkt.
Step 4: D-Xylulose 5-phosphate <=> D-Ribulose 5-phosphate. D-Ribulose 5-phosphate <=> D-Xylulose 5-phosphate (R01529, EC 5.1.3.1). Catalysed by ribulose-phosphate 3-epimerase: FHE72_09585.
Step 5: D-Ribulose 5-phosphate <=> D-Ribose 5-phosphate. D-Ribose 5-phosphate <=> D-Ribulose 5-phosphate (R01056, EC 5.3.1.6). Catalysed by ribose 5-phosphate isomerase A: rpiA (FHE72_07020); ribose 5-phosphate isomerase B: rpiB (FHE72_22415).

Formaldehyde assimilation, ribulose monophosphate pathway (module M00345, complete in this genome)
Step 1: D-Ribulose 5-phosphate + Formaldehyde <=> D-arabino-Hex-3-ulose 6-phosphate (R05338, EC 4.1.2.43). Catalysed by 3-hexulose-6-phosphate synthase: FHE72_04710, hxlA (FHE72_17335).
Step 2: D-arabino-Hex-3-ulose 6-phosphate <=> D-Fructose 6-phosphate (R05339, EC 5.3.1.27). Catalysed by 6-phospho-3-hexuloisomerase: hxlB (FHE72_04715), hxlB (FHE72_17340).
Step 3: D-Fructose 6-phosphate => D-Fructose 1,6-bisphosphate. Reaction R00756 (pfkA), as in step 3 of module M00001.
Step 4: D-Fructose 1,6-bisphosphate <=> D-Glyceraldehyde 3-phosphate. Reaction R01068 (FHE72_19575, FHE72_22495), as in step 4 of module M00001.

Glyoxylate cycle (module M00012, complete in this genome)
Step 1: Acetyl-CoA + Oxaloacetate <=> Citrate. Reaction R00351 (FHE72_11355, citZ), as in step 1 of module M00009.
Step 2: Citrate => cis-Aconitate. Reaction R01325 (acnA), as in step 2 of module M00009.
Step 3: cis-Aconitate => Isocitrate. Reaction R01900 (acnA), as in step 2 of module M00009.
Step 4: Isocitrate => Glyoxylate. Isocitrate <=> Succinate + Glyoxylate (R00479, EC 4.1.3.1). Catalysed by isocitrate/methylisocitrate lyase: aceA (FHE72_02155).
Step 5: Acetyl-CoA + Glyoxylate <=> (S)-Malate. (S)-Malate + CoA <=> Acetyl-CoA + H2O + Glyoxylate (R00472, EC 2.3.3.9). Catalysed by malate synthase: aceB (FHE72_02150).
Step 6: (S)-Malate <=> Oxaloacetate. Reaction R00342 (mdh), as in step 10 of module M00009.

Serine biosynthesis, glycerate-3P => serine (module M00020, complete in this genome)
Step 1: 3-Phospho-D-glycerate => 3-Phosphonooxypyruvate. 3-Phospho-D-glycerate + NAD+ <=> 3-Phosphonooxypyruvate + NADH + H+ (R01513, EC 1.1.1.95). Catalysed by D-3-phosphoglycerate dehydrogenase / 2-oxoglutarate reductase: FHE72_20695.
Step 2: 3-Phosphonooxypyruvate => O-Phospho-L-serine. O-Phospho-L-serine + 2-Oxoglutarate <=> 3-Phosphonooxypyruvate + L-Glutamate (R04173, EC 2.6.1.52). Catalysed by phosphoserine aminotransferase: serC (FHE72_20700).
Step 3: O-Phospho-L-serine => L-Serine. O-Phospho-L-serine + H2O <=> L-Serine + Orthophosphate (R00582, EC 3.1.3.3). Catalysed by phosphoserine phosphatase: FHE72_12400.

Cysteine biosynthesis, serine => cysteine (module M00021, complete in this genome)
Step 1: L-Serine => O-Acetyl-L-serine. L-Serine + Acetyl-CoA <=> O-Acetyl-L-serine + CoA (R00586, EC 2.3.1.30). Catalysed by serine O-acetyltransferase: cysE (FHE72_00630).
Step 2: O-Acetyl-L-serine + Hydrogen sulfide => L-Cysteine. O-Acetyl-L-serine + Hydrogen sulfide <=> L-Cysteine + Acetate (R00897, EC 2.5.1.47). Catalysed by cysteine synthase: cysK (FHE72_00460), cysK (FHE72_18400).

Phosphate acetyltransferase-acetate kinase pathway, acetyl-CoA => acetate (module M00579, complete in this genome)
Step 1: Acetyl-CoA <=> Acetyl phosphate. Acetyl-CoA + Orthophosphate <=> CoA + Acetyl phosphate (R00230, EC 2.3.1.8). Catalysed by phosphate acetyltransferase: pta (FHE72_22660).
Step 2: Acetyl phosphate <=> Acetate. ATP + Acetate <=> ADP + Acetyl phosphate (R00315, EC 2.7.2.1). Catalysed by acetate kinase: FHE72_17985.

Pentose phosphate pathway (Pentose phosphate cycle) (module M00004, partly present)
Step 1: beta-D-Glucose 6-phosphate => D-Glucono-1,5-lactone 6-phosphate. beta-D-Glucose 6-phosphate + NADP+ <=> D-Glucono-1,5-lactone 6-phosphate + NADPH + H+ (R02736, EC 1.1.1.363, 1.1.1.49). Catalysed by glucose-6-phosphate 1-dehydrogenase: FHE72_14485. Alternatively: beta-D-Glucose 6-phosphate + NAD+ <=> D-Glucono-1,5-lactone 6-phosphate + NADH + H+ (R10907, EC 1.1.1.363). Catalysed by glucose-6-phosphate 1-dehydrogenase: FHE72_14485.
Step 2: D-Glucono-1,5-lactone 6-phosphate => 6-Phospho-D-gluconate. Reaction R02035. No gene is listed for this step.
Step 3: 6-Phospho-D-gluconate => D-Ribulose 5-phosphate. 6-Phospho-D-gluconate + NADP+ <=> D-Ribulose 5-phosphate + CO2 + NADPH + H+ (R01528, EC 1.1.1.44). Catalysed by 6-phosphogluconate dehydrogenase: gndA (FHE72_08440). Alternatively: 6-Phospho-D-gluconate + NAD+ <=> D-Ribulose 5-phosphate + CO2 + NADH + H+ (R10221, EC 1.1.1.343). Catalysed by 6-phosphogluconate dehydrogenase: gndA.
Step 4: D-Ribulose 5-phosphate <=> D-Xylulose 5-phosphate. Reaction R01529 (FHE72_09585), as in step 4 of module M00007.
Step 5: From the product of step 3: D-Ribulose 5-phosphate <=> D-Ribose 5-phosphate. Reaction R01056 (rpiA, rpiB), as in step 5 of module M00007.
Step 6: D-Ribose 5-phosphate + D-Xylulose 5-phosphate <=> Sedoheptulose 7-phosphate + D-Glyceraldehyde 3-phosphate. Reaction R01641 (tkt), as in step 3 of module M00007.
Step 7: Sedoheptulose 7-phosphate + D-Glyceraldehyde 3-phosphate <=> D-Erythrose 4-phosphate + D-Fructose 6-phosphate. Reaction R08575 (fsa), as in step 2 of module M00007.
Step 8: D-Erythrose 4-phosphate + D-Xylulose 5-phosphate <=> D-Fructose 6-phosphate + D-Glyceraldehyde 3-phosphate. Reaction R01067 (tkt), as in step 1 of module M00007.
Step 9: D-Fructose 6-phosphate <=> alpha-D-Glucose 6-phosphate. Reaction R13199 (FHE72_19370), as in step 2 of module M00001.
Step 10: alpha-D-Glucose 6-phosphate <=> beta-D-Glucose 6-phosphate (R02739, EC 5.3.1.9). Catalysed by glucose-6-phosphate isomerase: FHE72_19370.

Reductive citrate cycle (Arnon-Buchanan cycle) (module M00173, partly present)
Step 1: Acetyl-CoA <=> Pyruvate. 2 Reduced ferredoxin + Acetyl-CoA + CO2 + 2 H+ <=> 2 Oxidized ferredoxin + Pyruvate + CoA (R01196, EC 1.2.7.11). Catalysed by 2-oxoglutarate/2-oxoacid ferredoxin oxidoreductase subunit alpha: FHE72_10205; 2-oxoglutarate/2-oxoacid ferredoxin oxidoreductase subunit beta: FHE72_10210.
Step 2: Pyruvate => Phosphoenolpyruvate. Reaction R00199 or R00206. No gene is listed for this step.
Step 3: Phosphoenolpyruvate => Oxaloacetate. Reaction R00345. No gene is listed for this step.
* Alternative to steps 2-3: Pyruvate => Oxaloacetate. ATP + Pyruvate + HCO3- <=> ADP + Orthophosphate + Oxaloacetate (R00344, EC 6.4.1.1). Catalysed by pyruvate carboxylase: pyc (FHE72_09125).
Step 4: Oxaloacetate <=> (S)-Malate. Reaction R00342 (mdh), as in step 10 of module M00009.
Step 5: (S)-Malate <=> Fumarate. Reaction R01082 (FHE72_03435, fumC), as in step 9 of module M00009.
Step 6: Fumarate <=> Succinate. Reaction R02164 (sdhA, sdhB, FHE72_16235), as in step 8 of module M00009.
Step 7: Succinate <=> Succinyl-CoA. Reaction R00405 (sucD, sucC), as in step 7 of module M00009.
Step 8: Succinyl-CoA <=> 2-Oxoglutarate. Reaction R01197 (FHE72_10205, FHE72_10210), as in the alternative to steps 4-5 of module M00009.
Step 9: 2-Oxoglutarate <=> Isocitrate. Reaction R00267 (FHE72_16515), as in step 3 of module M00009.
Step 10: Isocitrate => cis-Aconitate. Reaction R01900 (acnA), as in step 2 of module M00009.
Step 11: cis-Aconitate => Citrate. Reaction R01325 (acnA), as in step 2 of module M00009.
Step 12: Citrate => (3S)-Citryl-CoA. Reaction R01322. No gene is listed for this step.
Step 13: (3S)-Citryl-CoA => Oxaloacetate + Acetyl-CoA. Reaction R00354. No gene is listed for this step.

Semi-phosphorylative Entner-Doudoroff pathway, gluconate => glycerate-3P (module M00308, partly present)
Step 1: D-Gluconic acid => 2-Dehydro-3-deoxy-D-gluconate. Reaction R01538. No gene is listed for this step.
Step 2: 2-Dehydro-3-deoxy-D-gluconate => 2-Dehydro-3-deoxy-6-phospho-D-gluconate. ATP + 2-Dehydro-3-deoxy-D-gluconate <=> ADP + 2-Dehydro-3-deoxy-6-phospho-D-gluconate (R01541, EC 2.7.1.45). Catalysed by 2-dehydro-3-deoxygluconokinase: FHE72_04705.
Step 3: 2-Dehydro-3-deoxy-6-phospho-D-gluconate <=> D-Glyceraldehyde 3-phosphate + Pyruvate (R05605, EC 4.1.2.14). Catalysed by 2-dehydro-3-deoxyphosphogluconate aldolase / (4S)-4-hydroxy-2-oxoglutarate aldolase: eda (FHE72_04720).
Step 4: D-Glyceraldehyde 3-phosphate <=> 3-Phospho-D-glyceroyl phosphate. Reaction R01061 (gap, FHE72_16460), as in step 6 of module M00001. Alternatively: Reaction R01063 (FHE72_16460), as in step 6 of module M00001.
Step 5: 3-Phospho-D-glyceroyl phosphate <=> 3-Phospho-D-glycerate. Reaction R01512 (pgk), as in step 7 of module M00001.

Glycine cleavage system (module M00621, partly present)
Step 1: Glycine + Lipoylprotein <=> [Protein]-S8-aminomethyldihydrolipoyllysine + CO2 (R03425, EC 1.4.4.2). Catalysed by glycine cleavage system P protein (glycine dehydrogenase) subunit 2: FHE72_14800.
Step 2: [Protein]-S8-aminomethyldihydrolipoyllysine + Tetrahydrofolate <=> Dihydrolipoylprotein + 5,10-Methylenetetrahydrofolate + Ammonia (R04125, EC 2.1.2.10). Catalysed by glycine cleavage system T protein (aminomethyltransferase): gcvT (FHE72_14810).
Step 3: Dihydrolipoylprotein => Lipoylprotein. Dihydrolipoylprotein + NAD+ <=> Lipoylprotein + NADH + H+ (R03815, EC 1.8.1.4). Catalysed by dihydrolipoyl dehydrogenase: lpdA.
Step 4: From the substrate of step 2: Glycine + Tetrahydrofolate => Ammonia + 5,10-Methylenetetrahydrofolate. Glycine + Tetrahydrofolate + NAD+ <=> 5,10-Methylenetetrahydrofolate + Ammonia + CO2 + NADH + H+ (R01221, EC 1.4.1.27). Catalysed by glycine cleavage system P protein (glycine dehydrogenase) subunit 2: FHE72_14800; dihydrolipoyl dehydrogenase: lpdA; glycine cleavage system T protein (aminomethyltransferase): gcvT; glycine cleavage system H protein: gcvH (FHE72_19825).

Propanoyl-CoA metabolism, propanoyl-CoA => succinyl-CoA (module M00741, partly present)
Step 1: Propanoyl-CoA => (S)-Methylmalonyl-CoA. Reaction R01859. No gene is listed for this step.
Step 2: (S)-Methylmalonyl-CoA => (R)-Methylmalonyl-CoA. (R)-Methylmalonyl-CoA <=> (S)-Methylmalonyl-CoA (R02765, EC 5.1.99.1). Catalysed by methylmalonyl-CoA/ethylmalonyl-CoA epimerase: mce (FHE72_14525).
Step 3: (R)-Methylmalonyl-CoA <=> Succinyl-CoA (R00833, EC 5.4.99.2). Catalysed by methylmalonyl-CoA mutase: scpA (FHE72_14570), FHE72_14575.

Further reactions
* Acetyl-CoA => Malonyl-CoA. ATP + Acetyl-CoA + HCO3- <=> ADP + Orthophosphate + Malonyl-CoA (R00742, EC 6.4.1.2). Catalysed by acetyl-CoA carboxylase, biotin carboxylase subunit: FHE72_09290, accC (FHE72_14705); acetyl-CoA carboxylase carboxyl transferase subunit alpha: accA (FHE72_16550); acetyl-CoA carboxylase carboxyl transferase subunit beta: FHE72_16555; acetyl-CoA carboxylase biotin carboxyl carrier protein: FHE72_09295, accB (FHE72_14710).
* Crotonoyl-CoA <=> (S)-3-Hydroxybutanoyl-CoA. (S)-3-Hydroxybutanoyl-CoA <=> Crotonoyl-CoA + H2O (R03026, EC 4.2.1.150). Catalysed by short-chain-enoyl-CoA hydratase: FHE72_07735.
* (S)-3-Hydroxybutanoyl-CoA <=> Acetoacetyl-CoA. (S)-3-Hydroxybutanoyl-CoA + NAD+ <=> Acetoacetyl-CoA + NADH + H+ (R01975, EC 1.1.1.35). Catalysed by 3-hydroxyacyl-CoA dehydrogenase: FHE72_19855.
* Acetoacetyl-CoA <=> Acetyl-CoA. 2 Acetyl-CoA <=> CoA + Acetoacetyl-CoA (R00238, EC 2.3.1.9). Catalysed by acetyl-CoA C-acetyltransferase: FHE72_07880, FHE72_14390, FHE72_22565.
* (2S)-Ethylmalonyl-CoA <=> (2R)-Ethylmalonyl-CoA (R09979, EC 5.1.99.1). Catalysed by methylmalonyl-CoA/ethylmalonyl-CoA epimerase: mce.
* D-Erythrose 4-phosphate + Glycerone phosphate => Sedoheptulose 1,7-bisphosphate. Sedoheptulose 1,7-bisphosphate <=> Glycerone phosphate + D-Erythrose 4-phosphate (R01829, EC 4.1.2.13). Catalysed by fructose-bisphosphate aldolase, class I: FHE72_19575; fructose-bisphosphate aldolase, class II: FHE72_22495.
* Glycine => L-Serine. 5,10-Methylenetetrahydrofolate + Glycine + H2O <=> Tetrahydrofolate + L-Serine (R00945, EC 2.1.2.1). Catalysed by glycine hydroxymethyltransferase: FHE72_22405.
* (S)-Malate <=> Pyruvate. (S)-Malate + NAD+ <=> Pyruvate + CO2 + NADH + H+ (R00214, EC 1.1.1.38). Catalysed by malate dehydrogenase (oxaloacetate-decarboxylating): FHE72_16565.
* Acetate => Acetyl-CoA. ATP + Acetate + CoA <=> AMP + Diphosphate + Acetyl-CoA (R00235, EC 6.2.1.1). Catalysed by acetyl-CoA synthetase: FHE72_18035, acsA (FHE72_18145).
* 10-Formyltetrahydrofolate => 5,10-Methenyltetrahydrofolate. 5,10-Methenyltetrahydrofolate + H2O <=> 10-Formyltetrahydrofolate + H+ (R01655, EC 3.5.4.9). Catalysed by methylenetetrahydrofolate dehydrogenase (NADP+) / methenyltetrahydrofolate cyclohydrolase: folD (FHE72_14690), FHE72_22850.
* 5,10-Methenyltetrahydrofolate => 5,10-Methylenetetrahydrofolate. 5,10-Methylenetetrahydrofolate + NADP+ <=> 5,10-Methenyltetrahydrofolate + NADPH (R01220, EC 1.5.1.5). Catalysed by methylenetetrahydrofolate dehydrogenase (NADP+) / methenyltetrahydrofolate cyclohydrolase: folD, FHE72_22850.
* Propanoyl-CoA => Propenoyl-CoA. Electron-transferring flavoprotein + Propanoyl-CoA <=> Reduced electron-transferring flavoprotein + Propenoyl-CoA (R04432, EC 1.3.8.1). Catalysed by butyryl-CoA dehydrogenase: FHE72_22550.
* 3-Oxopropanoate => Acetyl-CoA. 3-Oxopropanoate + CoA + NAD+ <=> Acetyl-CoA + CO2 + NADH + H+ (R00705, EC 1.2.1.18, 1.2.1.27). Catalysed by malonate-semialdehyde dehydrogenase (acetylating) / methylmalonate-semialdehyde dehydrogenase: mmsA (FHE72_10395).
* 3-Oxopropanoate => Acetyl-CoA. 3-Oxopropanoate + CoA + NADP+ <=> Acetyl-CoA + CO2 + NADPH + H+ (R00706, EC 1.2.1.18). Catalysed by malonate-semialdehyde dehydrogenase (acetylating) / methylmalonate-semialdehyde dehydrogenase: mmsA.
* Oxaloacetate => Phosphoenolpyruvate. ATP + Oxaloacetate <=> ADP + Phosphoenolpyruvate + CO2 (R00341, EC 4.1.1.49). Catalysed by phosphoenolpyruvate carboxykinase (ATP): pckA (FHE72_18530).
* D-Ribose 5-phosphate <=> 5-Phospho-alpha-D-ribose 1-diphosphate. ATP + D-Ribose 5-phosphate <=> AMP + 5-Phospho-alpha-D-ribose 1-diphosphate (R01049, EC 2.7.6.1). Catalysed by ribose-phosphate pyrophosphokinase: FHE72_00335.
* 2-Oxoglutarate <=> L-Glutamate. L-Glutamate + NADP+ + H2O <=> 2-Oxoglutarate + Ammonia + NADPH + H+ (R00248, EC 1.4.1.3). Catalysed by glutamate dehydrogenase (NAD(P)+): FHE72_21185.
* (Z)-But-2-ene-1,2,3-tricarboxylate <=> (2S,3R)-3-Hydroxybutane-1,2,3-tricarboxylate. (2S,3R)-3-Hydroxybutane-1,2,3-tricarboxylate <=> (Z)-But-2-ene-1,2,3-tricarboxylate + H2O (R04425, EC 4.2.1.99). Catalysed by aconitate hydratase A / 2-methylisocitrate dehydratase: acnA.
* Pyruvate => Acetyl-CoA. Pyruvate + CoA + NAD+ <=> Acetyl-CoA + CO2 + NADH + H+ (R00209, EC 1.2.1.104). Catalysed by pyruvate dehydrogenase E1 component subunit alpha: pdhA (FHE72_08995); pyruvate dehydrogenase E1 component subunit beta: FHE72_09000; dihydrolipoyl dehydrogenase: lpdA; pyruvate dehydrogenase E2 component (dihydrolipoyllysine-residue acetyltransferase): FHE72_09005.
* Butanoyl-CoA => Crotonoyl-CoA. Butanoyl-CoA + FAD <=> FADH2 + Crotonoyl-CoA (R01175, EC 1.3.8.1). Catalysed by butyryl-CoA dehydrogenase: FHE72_22550.
* (S)-3-Hydroxybutanoyl-CoA <=> Acetoacetyl-CoA. (S)-3-Hydroxybutanoyl-CoA + NADP+ <=> Acetoacetyl-CoA + NADPH + H+ (R01976, EC 1.1.1.157). Catalysed by 3-hydroxybutyryl-CoA dehydrogenase: FHE72_02610, FHE72_22560.
* 2-Oxoglutarate => Succinyl-CoA. 2-Oxoglutarate + CoA + NAD+ <=> Succinyl-CoA + CO2 + NADH + H+ (R08549, EC 1.2.1.105). Catalysed by 2-oxoglutarate dehydrogenase E1 component: FHE72_12855; dihydrolipoyl dehydrogenase: lpdA; 2-oxoglutarate dehydrogenase E2 component (dihydrolipoamide succinyltransferase): odhB.
* alpha-D-Glucose 6-phosphate <=> beta-D-Fructose 6-phosphate (R02740, EC 5.3.1.9). Catalysed by glucose-6-phosphate isomerase: FHE72_19370.
* L-Serine => Ammonia + Pyruvate. L-Serine <=> Pyruvate + Ammonia (R00220, EC 4.3.1.17). Catalysed by L-serine dehydratase: sdaAB (FHE72_09615), sdaAA (FHE72_09620).
* Formate => CO2. Formate + NAD+ <=> H+ + CO2 + NADH (R00519, EC 1.17.1.9). Catalysed by formate dehydrogenase major subunit: FHE72_18230.
* D-Gluconic acid => 6-Phospho-D-gluconate. ATP + D-Gluconic acid <=> ADP + 6-Phospho-D-gluconate (R01737, EC 2.7.1.12). Catalysed by gluconokinase: gntK (FHE72_02840).
* Formaldehyde => Formate. S-(Hydroxymethyl)glutathione + NAD+ <=> S-Formylglutathione + NADH + H+ (R06983, EC 1.1.1.284). Catalysed by S-(hydroxymethyl)glutathione dehydrogenase / alcohol dehydrogenase: FHE72_05085.
* Links beta-D-Glucose and D-Glucono-1,5-lactone. beta-D-Glucose + NAD+ <=> D-Glucono-1,5-lactone + NADH + H+ (R01520, EC 1.1.1.47). Catalysed by glucose 1-dehydrogenase: FHE72_01200.
* Links beta-D-Glucose and D-Glucono-1,5-lactone. beta-D-Glucose + NADP+ <=> D-Glucono-1,5-lactone + NADPH + H+ (R01521, EC 1.1.1.47). Catalysed by glucose 1-dehydrogenase: FHE72_01200.

Modules complete in this genome
* Serine biosynthesis, glycerate-3P => serine (M00020)
* Cysteine biosynthesis, serine => cysteine (M00021)
* Formaldehyde assimilation, ribulose monophosphate pathway (M00345)
* Citrate cycle, first carbon oxidation, oxaloacetate => 2-oxoglutarate (M00010)
* Citrate cycle, second carbon oxidation, 2-oxoglutarate => oxaloacetate (M00011)
* Glyoxylate cycle (M00012)
* Glycolysis, core module involving three-carbon compounds (M00002)
* PRPP biosynthesis, ribose-5P => PRPP (M00005)
* Glycolysis (Embden-Meyerhof pathway), glucose => pyruvate (M00001)
* Pentose phosphate pathway, non-oxidative phase, fructose-6P => ribose-5P (M00007)
* Citrate cycle (TCA cycle, Krebs cycle) (M00009)
* Phosphate acetyltransferase-acetate kinase pathway, acetyl-CoA => acetate (M00579)
* Pentose phosphate pathway, archaea, fructose-6P => ribose-5P (M00580)
* Pyruvate oxidation, pyruvate => acetyl-CoA (M00307)
